E. coli iJR904 (bioasp/meneco-pp): Histidine metabolism
Organism: an organism or community that the file does not name
9 reactions.
The model file names no subsystems; reactions are grouped by the subsystem or pathway that their identifiers have in BiGG, VMH, KEGG or MetaCyc, so a group may be only a fragment of its pathway.

reaction | equation | compartment | EC | gene rule | PMID
IG3PS: Imidazole-glycerol-3-phosphate synthase | gln-L + 5-[(5-phospho-1-deoxyribulos-1-ylamino)methylideneamino]-1-(5-phosphoribosyl)imidazole-4-carboxamide -> H+ + glu-L + D-erythro-1-(Imidazol-4-yl)glycerol 3-phosphate + 5-Amino-1-(5-Phospho-D-ribosyl)imidazole-4-carboxamide | cytosol | 2.4.2.-, 4.1.3.-, 4.3.2. | - | -
IGPDH: Imidazoleglycerol-phosphate dehydratase | D-erythro-1-(Imidazol-4-yl)glycerol 3-phosphate -> 3-(Imidazol-4-yl)-2-oxopropyl phosphate + H2O | cytosol | 4.2.1.19 | - | -
HSTPT: Histidinol-phosphate transaminase | glu-L + 3-(Imidazol-4-yl)-2-oxopropyl phosphate -> 2-Oxoglutarate + L-Histidinol phosphate | cytosol | 2.6.1.9 | - | -
HISTP: Histidinol-phosphatase | H2O + L-Histidinol phosphate -> Phosphate + L-Histidinol | cytosol | 3.1.3.15 | - | -
HISTD: Histidinol dehydrogenase | H2O + L-Histidinol + 2 NAD+ -> 3 H+ + his-L + 2 NADH | cytosol | 1.1.1.23 | - | -
PRPPS: Phosphoribosylpyrophosphate synthetase | ATP C10H12N5O13P3 + Alpha-D-Ribose 5-phosphate <-> H+ + AMP C10H12N5O7P + 5-Phospho-alpha-D-ribose 1-diphosphate | cytosol | 2.7.6.1 | - | -
ATPPRT: ATP phosphoribosyltransferase | ATP C10H12N5O13P3 + 5-Phospho-alpha-D-ribose 1-diphosphate -> 1-(5-Phosphoribosyl)-ATP + Diphosphate | cytosol | 2.4.2.17 | - | -
PRATPP: Phosphoribosyl-ATP pyrophosphatase | H2O + 1-(5-Phosphoribosyl)-ATP -> 1-(5-Phosphoribosyl)-AMP + H+ + Diphosphate | cytosol | 3.6.1.31 | - | -
PRAMPC: Phosphoribosyl-AMP cyclohydrolase | H2O + 1-(5-Phosphoribosyl)-AMP -> 1-(5-Phosphoribosyl)-5-[(5-phosphoribosylamino)methylideneamino]imidazole-4-carboxamide | cytosol | 3.5.4.19 | - | -